# Cardiolipin Biosynthesis CL(20:4(5Z,8Z,11Z,14Z)/20:4(5Z,8Z,11Z,14Z)/20:4(5Z,8Z,11Z,14Z)/22:0) (SMP0100013, PW101036)

Organism: Drosophila melanogaster
Category: Metabolic

## Steps
1. NADH + Dihydroxyacetone phosphate + Hydrogen Ion => NAD + Glycerol 3-phosphate; catalysed by Glycerol-3-phosphate dehydrogenase [NAD(+)], cytoplasmic (Gpdh)
2. Arachidonyl-CoA + Glycerol 3-phosphate => Coenzyme A + LPA(20:4(5Z,8Z,11Z,14Z)/0:0); catalysed by BcDNA.GH07066 (mino)
3. LPA(20:4(5Z,8Z,11Z,14Z)/0:0) + Arachidonyl-CoA => Coenzyme A + PA(20:4(5Z,8Z,11Z,14Z)/20:4(5Z,8Z,11Z,14Z)); catalysed by 1-acyl-sn-glycerol-3-phosphate acyltransferase (Agpat1)
4. Transport: PA(20:4(5Z,8Z,11Z,14Z)/20:4(5Z,8Z,11Z,14Z)) [Mitochondrial Outer Membrane] => PA(20:4(5Z,8Z,11Z,14Z)/20:4(5Z,8Z,11Z,14Z)) [Mitochondrial Inner Membrane]
5. Cytidine triphosphate + PA(20:4(5Z,8Z,11Z,14Z)/20:4(5Z,8Z,11Z,14Z)) => Pyrophosphate + CDP-DG(20:4(5Z,8Z,11Z,14Z)/20:4(5Z,8Z,11Z,14Z)); catalysed by Phosphatidate cytidylyltransferase (CdsA-RA); EC 2.7.7.41
6. CDP-DG(20:4(5Z,8Z,11Z,14Z)/20:4(5Z,8Z,11Z,14Z)) + Glycerol 3-phosphate => Cytidine monophosphate + PGP(20:4(5Z,8Z,11Z,14Z)/20:4(5Z,8Z,11Z,14Z)); catalysed by CDP-diacylglycerol--glycerol-3-phosphate 3-phosphatidyltransferase (PL D); EC 2.7.8.5
7. Water + PGP(20:4(5Z,8Z,11Z,14Z)/20:4(5Z,8Z,11Z,14Z)) => Phosphate + PG(20:4(5Z,8Z,11Z,14Z)/20:4(5Z,8Z,11Z,14Z)); catalysed by Phosphatidylglycerophosphatase and protein-tyrosine phosphatase 1 (PTPMT1)
8. CDP-DG(20:4(5Z,8Z,11Z,14Z)/22:0) + PG(20:4(5Z,8Z,11Z,14Z)/20:4(5Z,8Z,11Z,14Z)) => Cytidine monophosphate + CL(20:4(5Z,8Z,11Z,14Z)/20:4(5Z,8Z,11Z,14Z)/20:4(5Z,8Z,11Z,14Z)/22:0); catalysed by Probable cardiolipin synthase (CMP-forming) (CLS)

## Linked pathways
Glycolysis via Dihydroxyacetone phosphate

## Proteins
Phosphatidate cytidylyltransferase (CdsA-RA, B6IDT4); BcDNA.GH07066 (mino, Q9Y137); 1-acyl-sn-glycerol-3-phosphate acyltransferase (Agpat1, Q9VYJ4); Glycerol-3-phosphate dehydrogenase [NAD(+)], cytoplasmic (Gpdh, Q9VML0); CDP-diacylglycerol--glycerol-3-phosphate 3-phosphatidyltransferase (PL D, Q9VE36); Phosphatidylglycerophosphatase and protein-tyrosine phosphatase 1 (PTPMT1, Q9VCI6); Probable cardiolipin synthase (CMP-forming) (CLS, Q9VBN4)

## Metabolites
Arachidonyl-CoA; CDP-DG(20:4(5Z,8Z,11Z,14Z)/20:4(5Z,8Z,11Z,14Z)); CDP-DG(20:4(5Z,8Z,11Z,14Z)/22:0); CL(20:4(5Z,8Z,11Z,14Z)/20:4(5Z,8Z,11Z,14Z)/20:4(5Z,8Z,11Z,14Z)/22:0); Coenzyme A; Cytidine monophosphate; Cytidine triphosphate; Dihydroxyacetone phosphate; Glycerol 3-phosphate; Hydrogen Ion; LPA(20:4(5Z,8Z,11Z,14Z)/0:0); NAD; NADH; PA(20:4(5Z,8Z,11Z,14Z)/20:4(5Z,8Z,11Z,14Z)); PG(20:4(5Z,8Z,11Z,14Z)/20:4(5Z,8Z,11Z,14Z)); PGP(20:4(5Z,8Z,11Z,14Z)/20:4(5Z,8Z,11Z,14Z)); Phosphate; Pyrophosphate; Water

## Summary
Cardiolipin (CL) is an important component of the inner mitochondrial membrane where it constitutes about 20% of the total lipid composition. It is essential for the optimal function of numerous enzymes that are involved in mitochondrial energy metabolism (Wikipedia). Cardiolipin biosynthesis occurs mainly in the mitochondria, but there also exists an alternative synthesis route for CDP-diacylglycerol that takes place in the endoplasmic reticulum. This second route may supplement this pathway. All membrane-localized enzymes are coloured dark green in the image. First, dihydroxyacetone phosphate (or glycerone phosphate) from glycolysis is used by the cytosolic enzyme glycerol-3-phosphate dehydrogenase [NAD(+)] to synthesize sn-glycerol 3-phosphate. Second, the mitochondrial outer membrane enzyme glycerol-3-phosphate acyltransferase esterifies an acyl-group to the sn-1 position of sn-glycerol 3-phosphate to form 1-acyl-sn-glycerol 3-phosphate (lysophosphatidic acid or LPA). Third, the enzyme 1-acyl-sn-glycerol-3-phosphate acyltransferase converts LPA into phosphatidic acid (PA or 1,2-diacyl-sn-glycerol 3-phosphate) by esterifying an acyl-group to the sn-2 position of the glycerol backbone. PA is then transferred to the inner mitochondrial membrane to continue cardiolipin synthesis. Fourth, magnesium-dependent phosphatidate cytidylyltransferase catalyzes the conversion of PA into CDP-diacylglycerol. Fifth, CDP-diacylglycerol--glycerol-3-phosphate 3-phosphatidyltransferase synthesizes phosphatidylglycerophosphate (PGP). Sixth, phosphatidylglycerophosphatase and protein-tyrosine phosphatase dephosphorylates PGP to form phosphatidylglycerol (PG). Last, cardiolipin synthase catalyzes the synthesis of cardiolipin by transferring a phosphatidyl group from a second CDP-diacylglycerol to PG. It requires a divalent metal cation cofactor.